One subsystem of GCA_000742135.1 (dienerlab/2026_strain_course), a genome-scale metabolic model of an organism or community that the file does not name: 32 reactions and 2 genes.

1. CDP-diacylglycerol:L-serine 3-phosphatidyltransferase, EC 2.7.8.8
   L-Serine + CDP-diacylglycerol -> 2 H+ + CMP + ps_BS  (cytosol)
   Genes: KN046818_1_3649
   KEGG R01800; MetaNetX MNXR107178

2. Phsophatidyl-L-serine carboxy-lyase, EC 4.1.1.65
   H+ + ps_BS -> CO2 + Phosphatidylethanolamine  (cytosol)
   Genes: KN046818_1_186
   KEGG R02055; MetaNetX MNXR107292

3. Phosphatidylserine syntase (n-C12:0), EC 2.7.8.8
   L-Serine + CDP-1,2-didodecanoylglycerol -> 2 H+ + CMP + phosphatidylserine didodecanoyl  (cytosol)
   Genes: KN046818_1_3649

4. Phosphatidylserine decarboxylase (n-C12:0), EC 4.1.1.65
   2 H+ + phosphatidylserine didodecanoyl -> CO2 + phosphatidylethanolamine didodecanoyl  (cytosol)
   Genes: KN046818_1_186

5. Phosphatidylserine syntase (n-C14:0), EC 2.7.8.8
   L-Serine + CDP-1,2-ditetradecanoylglycerol -> 2 H+ + CMP + phosphatidylserine ditetradecanoyl  (cytosol)
   Genes: KN046818_1_3649

6. Phosphatidylserine decarboxylase (n-C14:0), EC 4.1.1.65
   2 H+ + phosphatidylserine ditetradecanoyl -> CO2 + phosphatidylethanolamine ditetradecanoyl  (cytosol)
   Genes: KN046818_1_186

7. Phosphatidylserine syntase (n-C14:1), EC 2.7.8.8
   L-Serine + CDP-1,2-ditetradec-7-enoylglycerol -> 2 H+ + CMP + phosphatidylserine ditetradec-7-enoyl  (cytosol)
   Genes: KN046818_1_3649

8. Phosphatidylserine decarboxylase (n-C14:1), EC 4.1.1.65
   2 H+ + phosphatidylserine ditetradec-7-enoyl -> CO2 + phosphatidylethanolamine ditetradec-7-enoyl  (cytosol)
   Genes: KN046818_1_186

9. Phosphatidylserine syntase (n-C16:0), EC 2.7.8.8
   L-Serine + CDP-1,2-dihexadecanoylglycerol -> 2 H+ + CMP + phosphatidylserine dihexadecanoyl  (cytosol)
   Genes: KN046818_1_3649

10. Phosphatidylserine decarboxylase (n-C16:0), EC 4.1.1.65
   2 H+ + phosphatidylserine dihexadecanoyl -> CO2 + phosphatidylethanolamine dihexadecanoyl  (cytosol)
   Genes: KN046818_1_186

11. Phosphatidylserine syntase (n-C16:1), EC 2.7.8.8
   L-Serine + CDP-1,2-dihexadec-9-enoylglycerol -> 2 H+ + CMP + phosphatidylserine dihexadec-9-enoyl  (cytosol)
   Genes: KN046818_1_3649

12. Phosphatidylserine decarboxylase (n-C16:1), EC 4.1.1.65
   2 H+ + phosphatidylserine dihexadec-9-enoyl -> CO2 + phosphatidylethanolamine dihexadec-9enoyl  (cytosol)
   Genes: KN046818_1_186

13. Phosphatidylserine syntase (n-C18:0), EC 2.7.8.8
   L-Serine + CDP-1,2-dioctadecanoylglycerol -> 2 H+ + CMP + phosphatidylserine dioctadecanoyl  (cytosol)
   Genes: KN046818_1_3649

14. Phosphatidylserine decarboxylase (n-C18:0), EC 4.1.1.65
   2 H+ + phosphatidylserine dioctadecanoyl -> CO2 + phosphatidylethanolamine dioctadecanoyl  (cytosol)
   Genes: KN046818_1_186

15. Phosphatidylserine syntase (n-C18:1), EC 2.7.8.8
   L-Serine + CDP-1,2-dioctadec-11-enoylglycerol -> 2 H+ + CMP + phosphatidylserine dioctadec-11-enoyl  (cytosol)
   Genes: KN046818_1_3649

16. Phosphatidylserine decarboxylase (n-C18:1), EC 4.1.1.65
   2 H+ + phosphatidylserine dioctadec-11-enoyl -> CO2 + phosphatidylethanolamine dioctadec-11-enoyl  (cytosol)
   Genes: KN046818_1_186

17. Phosphatidylserine syntase (Ecoli), EC 2.7.8.8
   L-Serine + CDP-diacylglycerol <-> H+ + CMP + phosphatidylserine (Ecoli)  (cytosol)
   Genes: KN046818_1_3649

18. Phosphatidylserine decarboxylase (Ecoli), EC 4.1.1.65
   H+ + phosphatidylserine (Ecoli) -> CO2 + Phosphatidylethanolamine (Ecoli)  (cytosol)
   Genes: KN046818_1_186

19. isoheptadecanoyl-CDPdiacylglycerol-serine O-phosphatidyltransferase, EC 2.7.8.8
   L-Serine + CDP-1,2-diisoheptadecanoylglycerol -> 2 H+ + CMP + Diisoheptadecanoylphosphatidylserine  (cytosol)
   Genes: KN046818_1_3649

20. isoheptadecanoyl-phosphatidylserine decarboxylase, EC 4.1.1.65
   2 H+ + Diisoheptadecanoylphosphatidylserine <-> CO2 + Diisoheptadecanoylphosphatidylethanolamine  (cytosol)
   Genes: KN046818_1_186

21. anteisoheptadecanoyl-CDPdiacylglycerol-serine O-phosphatidyltransferase, EC 2.7.8.8
   L-Serine + CDP-1,2-dianteisoheptadecanoylglycerol -> 2 H+ + CMP + Dianteisoheptadecanoylphosphatidylserine  (cytosol)
   Genes: KN046818_1_3649

22. anteisoheptadecanoyl-phosphatidylserine decarboxylase, EC 4.1.1.65
   2 H+ + Dianteisoheptadecanoylphosphatidylserine <-> CO2 + Dianteisoheptadecanoylphosphatidylethanolamine  (cytosol)
   Genes: KN046818_1_186

23. isotetradecanoyl-CDPdiacylglycerol-serine O-phosphatidyltransferase, EC 2.7.8.8
   L-Serine + CDP-1,2-diisotetradecanoylglycerol -> 2 H+ + CMP + Diisotetradecanoylphosphatidylserine  (cytosol)
   Genes: KN046818_1_3649

24. isotetradecanoyl-phosphatidylserine decarboxylase, EC 4.1.1.65
   2 H+ + Diisotetradecanoylphosphatidylserine <-> CO2 + Diisotetradecanoylphosphatidylethanolamine  (cytosol)
   Genes: KN046818_1_186

25. isopentadecanoyl-CDPdiacylglycerol-serine O-phosphatidyltransferase, EC 2.7.8.8
   L-Serine + CDP-1,2-diisopentadecanoylglycerol -> 2 H+ + CMP + Diisopentadecanoylphosphatidylserine  (cytosol)
   Genes: KN046818_1_3649

26. isopentadecanoyl-phosphatidylserine decarboxylase, EC 4.1.1.65
   2 H+ + Diisopentadecanoylphosphatidylserine <-> CO2 + Diisopentadecanoylphosphatidylethanolamine  (cytosol)
   Genes: KN046818_1_186

27. anteisopentadecanoyl-CDPdiacylglycerol-serine O-phosphatidyltransferase, EC 2.7.8.8
   L-Serine + CDP-1,2-dianteisopentadecanoylglycerol -> 2 H+ + CMP + Dianteisopentadecanoylphosphatidylserine  (cytosol)
   Genes: KN046818_1_3649

28. anteisopentadecanoyl-phosphatidylserine decarboxylase, EC 4.1.1.65
   2 H+ + Dianteisopentadecanoylphosphatidylserine <-> CO2 + Dianteisopentadecanoylphosphatidylethanolamine  (cytosol)
   Genes: KN046818_1_186

29. isohexadecanoyl-CDPdiacylglycerol-serine O-phosphatidyltransferase, EC 2.7.8.8
   L-Serine + CDP-1,2-diisohexadecanoylglycerol -> 2 H+ + CMP + Diisohexadecanoylphosphatidylserine  (cytosol)
   Genes: KN046818_1_3649

30. isohexadecanoyl-phosphatidylserine decarboxylase, EC 4.1.1.65
   2 H+ + Diisohexadecanoylphosphatidylserine <-> CO2 + Diisohexadecanoylphosphatidylethanolamine  (cytosol)
   Genes: KN046818_1_186

31. archaetidylserine decarboxylase, EC 4.1.1.65
   H+ + 2,3-O-phytanyl-sn-glycero-1-phosphoserine -> CO2 + 2,3-O-phytanyl-sn-glycero-1-phosphoethanolamine  (cytosol)
   Genes: KN046818_1_186
   MetaNetX MNXR96051

32. hydroxyarchaetidylserine decarboxylase, EC 4.1.1.65
   H+ + 2-O-(3’-hydroxy)phytanyl-3-O-phytanyl-sn-glycero-l-phosphoserine -> CO2 + 2-O-(3’-hydroxy)phytanyl-3-O-phytanyl-sn-glycero-l-phosphoethanolamine  (cytosol)
   Genes: KN046818_1_186

Subsystem: phosphatidylethanolamine biosynthesis I